One subsystem of UTI89 (AuReMe/MeneVal), a genome-scale metabolic model of an organism or community that the file does not name: 6 reactions and 6 genes.

1. NADH pyrophosphatase
   NAD+ + H2O => AMP + β-nicotinamide D-ribonucleotide + 2 H+  (cytosol)
   Genes: UTI89_C3823

2. pyrazinamidase/nicotinamidase
   nicotinamide + H2O => ammonium + nicotinate  (cytosol)
   Genes: (UTI89_C4409) or (UTI89_C1964)

3. nicotinate phosphoribosyltransferase
   nicotinate + ATP + 5-phospho-α-D-ribose 1-diphosphate + H2O => β-nicotinate D-ribonucleotide + diphosphate + ADP + phosphate  (cytosol)
   Genes: UTI89_C1003

4. nicotinate-nucleotide adenylyltransferase
   β-nicotinate D-ribonucleotide + ATP + H+ => nicotinate adenine dinucleotide + diphosphate  (cytosol)
   Genes: UTI89_C0642

5. NH(3)-dependent NAD(+) synthetase
   ATP + L-glutamine + nicotinate adenine dinucleotide + H2O => H+ + L-glutamate + AMP + diphosphate + NAD+  (cytosol)
   Genes: UTI89_C1934

6. NH(3)-dependent NAD(+) synthetase
   nicotinate adenine dinucleotide + ammonium + ATP => H+ + AMP + diphosphate + NAD+  (cytosol)
   Genes: UTI89_C1934

Genes: UTI89_C1934, UTI89_C3823, UTI89_C0642, UTI89_C4409, UTI89_C1964, UTI89_C1003

Subsystem: NAD salvage pathway I (PNC VI cycle)